2702.442 (emmamglass/bacterialvaginosis_interactions): Galactose metabolism
Organism: Gardnerella vaginalis
7 reactions and 20 genes.
The model file names no subsystems; reactions are grouped by the subsystem or pathway that their identifiers have in BiGG, VMH, KEGG or MetaCyc, so a group may be only a fragment of its pathway.
Gene identifiers with a prefix, such as gvh:HMPREF9231_1385, appear to be sequence matches in KEGG and can belong to other species.

1. Lactose galactohydrolase (rxn35560_c), EC 3.2.1.108
   beta-Lactose + H2O <-> beta D-Galactose + ALPHA-D-GLUCOSE  (cytosol)
   Genes: gvh:HMPREF9231_1385 or alus:STSP2_02529 or tit:Thit_0052 or lrs:PX52LOC_03356 or gvg:HMPREF0421_21247 or gvg:HMPREF0421_21246

2. Sucrose Alpha-Glucohydrolase (rxn33488_c), EC 3.2.1.10, 3.2.1.20, 3.2.1.26
   Sucrose + H2O <-> D-Fructose + ALPHA-D-GLUCOSE  (cytosol)
   Genes: bka:AH68_09835 or bbrv:B689b_1502 or ane:AN27039_2097 or gvh:HMPREF9231_0082 or gwc:GWCH70_0704 or bfr:BF1397

3. 4-epimerase (rxn38829_c), EC 5.1.3.2
   UDP-glucose <-> UDP-galactose  (cytosol)
   Genes: gvg:HMPREF0421_21174 or con:TQ29_09885

4. UDPglucose:alpha-D-galactose-1-phosphate uridylyltransferase (rxn00701_c), EC 2.7.7.12
   D-Galactose 1-phosphate + UDP-glucose <-> UDP-galactose + Glucose-1-phosphate  (cytosol)
   Genes: gvg:HMPREF0421_21183 or gvg:HMPREF0421_21097

5. UDP-D-galactopyranose furanomutase (rxn00358_c), EC 5.4.99.9
   UDP-galactose <-> UDP-D-galacto-1,4-furanose  (cytosol)
   Genes: gvg:HMPREF0421_20414 or lacy:A4V08_23345

6. ATP:D-galactose 1-phosphotransferase (rxn34770_c), EC 2.7.1.6
   ATP + Galactose <-> ADP + H+ + D-Galactose 1-phosphate  (cytosol)
   Genes: gvg:HMPREF0421_21182

7. Protein-N(pai)-phosphohistidine:sugar N(pai)-phosphotransferase (rxn15459_c), EC 2.7.1.69
   Protein N-pros-phosphohistidine + beta-Lactose <-> Lactose-6-phosphate + Protein histidine  (cytosol)
   Genes: erm:EYR00_14535